Pathway: Citrate cycle (TCA cycle) - Mycobacterium canettii CIPT 140070008
KEGG pathway mcv00020
Organism: Mycobacterium canettii CIPT 140070008 (Prokaryotes > Bacteria > Actinomycetota > Mycobacterium)
Derived from the reference map by orthology, which does not show that the pathway is active here.
Class: Metabolism > Carbohydrate metabolism

The citrate cycle (TCA cycle, Krebs cycle) is an important aerobic pathway for the final steps of the oxidation of carbohydrates and fatty acids. The cycle starts with acetyl-CoA, the activated form of acetate, derived from glycolysis and pyruvate oxidation for carbohydrates and from beta oxidation of fatty acids. The two-carbon acetyl group in acetyl-CoA is transferred to the four-carbon compound of oxaloacetate to form the six-carbon compound of citrate. In a series of reactions two carbons in citrate are oxidized to CO2 and the reaction pathway supplies NADH for use in the oxidative phosphorylation and other metabolic processes. The pathway also supplies important precursor metabolites including 2-oxoglutarate. At the end of the cycle the remaining four-carbon part is transformed back to oxaloacetate. According to the genome sequence data, many organisms seem to lack genes for the full cycle, but contain genes for specific segments.

Citrate cycle (TCA cycle, Krebs cycle) (module M00009, complete in this genome)
1. Acetyl-CoA + Oxaloacetate <=> Citrate. Citrate + CoA <=> Acetyl-CoA + H2O + Oxaloacetate (R00351, EC 2.3.3.1, 2.3.3.5). Catalysed by citrate synthase: citA (BN43_20346), gltA (BN43_20354), gltA (BN43_30193).
2. Citrate <=> Isocitrate. Citrate <=> cis-Aconitate + H2O (R01325, EC 4.2.1.3). Catalysed by aconitate hydratase: acnA (BN43_30588). Then: Isocitrate <=> cis-Aconitate + H2O (R01900, EC 4.2.1.3). Catalysed by aconitate hydratase: acnA. Alternatively: Citrate <=> Isocitrate (R01324, EC 4.2.1.3). Catalysed by aconitate hydratase: acnA.
3. Isocitrate => 2-Oxoglutarate. Isocitrate + NADP+ <=> Oxalosuccinate + NADPH + H+ (R01899, EC 1.1.1.42). Catalysed by isocitrate dehydrogenase: icd (BN43_10079), icd (BN43_60362). Then: Oxalosuccinate <=> 2-Oxoglutarate + CO2 (R00268, EC 1.1.1.42). Catalysed by isocitrate dehydrogenase: icd. Alternatively: Isocitrate + NADP+ <=> 2-Oxoglutarate + CO2 + NADPH + H+ (R00267, EC 1.1.1.42). Catalysed by isocitrate dehydrogenase: icd.
4. 2-Oxoglutarate + Enzyme N6-(lipoyl)lysine => [Dihydrolipoyllysine-residue succinyltransferase] S-succinyldihydrolipoyllysine. 2-Oxoglutarate + Thiamin diphosphate <=> 3-Carboxy-1-hydroxypropyl-ThPP + CO2 (R00621, EC 1.2.4.2). Catalysed by multifunctional 2-oxoglutarate metabolism enzyme: kgd (BN43_30323). Then: 3-Carboxy-1-hydroxypropyl-ThPP + Enzyme N6-(lipoyl)lysine <=> [Dihydrolipoyllysine-residue succinyltransferase] S-succinyldihydrolipoyllysine + Thiamin diphosphate (R03316, EC 1.2.4.2). Catalysed by multifunctional 2-oxoglutarate metabolism enzyme: kgd. Alternatively: 2-Oxoglutarate + Enzyme N6-(lipoyl)lysine <=> [Dihydrolipoyllysine-residue succinyltransferase] S-succinyldihydrolipoyllysine + CO2 (R01700, EC 1.2.4.2). Catalysed by multifunctional 2-oxoglutarate metabolism enzyme: kgd.
5. [Dihydrolipoyllysine-residue succinyltransferase] S-succinyldihydrolipoyllysine <=> Succinyl-CoA + Enzyme N6-(dihydrolipoyl)lysine. Succinyl-CoA + Enzyme N6-(dihydrolipoyl)lysine <=> CoA + [Dihydrolipoyllysine-residue succinyltransferase] S-succinyldihydrolipoyllysine (R02570, EC 2.3.1.61). Catalysed by multifunctional 2-oxoglutarate metabolism enzyme: kgd.
6. Enzyme N6-(dihydrolipoyl)lysine <=> Enzyme N6-(lipoyl)lysine. Enzyme N6-(dihydrolipoyl)lysine + NAD+ <=> Enzyme N6-(lipoyl)lysine + NADH + H+ (R07618, EC 1.8.1.4). Catalysed by dihydrolipoyl dehydrogenase: lpd (BN43_10501).
Alternative to steps 4-5: 2-Oxoglutarate <=> Succinyl-CoA. 2 Reduced ferredoxin + Succinyl-CoA + CO2 + 2 H+ <=> 2 Oxidized ferredoxin + 2-Oxoglutarate + CoA (R01197, EC 1.2.7.11, 1.2.7.3). Catalysed by 2-oxoglutarate/2-oxoacid ferredoxin oxidoreductase subunit alpha: BN43_40116; 2-oxoglutarate/2-oxoacid ferredoxin oxidoreductase subunit beta: BN43_40115.
7. Succinyl-CoA <=> Succinate. ATP + Succinate + CoA <=> ADP + Orthophosphate + Succinyl-CoA (R00405, EC 6.2.1.5). Catalysed by succinyl-CoA synthetase alpha subunit: sucD (BN43_20429); succinyl-CoA synthetase beta subunit: sucC (BN43_20428).
8. Succinate <=> Fumarate. Quinone + Succinate <=> Hydroquinone + Fumarate (R02164, EC 1.3.5.1). Catalysed by succinate dehydrogenase flavoprotein subunit: BN43_10280, sdhA (BN43_60337); succinate dehydrogenase iron-sulfur subunit: BN43_10279, sdhB (BN43_60338); succinate dehydrogenase cytochrome b subunit: sdhC (BN43_60335); succinate dehydrogenase membrane anchor subunit: sdhD (BN43_60336); succinate dehydrogenase flavoprotein subunit: frdA (BN43_30679); succinate dehydrogenase iron-sulfur subunit: frdB (BN43_30680); succinate dehydrogenase subunit C: frdC (BN43_30681); succinate dehydrogenase subunit D: frdD (BN43_30682).
9. Fumarate <=> (S)-Malate. (S)-Malate <=> Fumarate + H2O (R01082, EC 4.2.1.2). Catalysed by fumarate hydratase, class II: fum (BN43_30154).
10. (S)-Malate => Oxaloacetate. (S)-Malate + NAD+ <=> Oxaloacetate + NADH + H+ (R00342, EC 1.1.1.37). Catalysed by malate dehydrogenase: mdh (BN43_30314). Alternatively: (S)-Malate + Quinone <=> Oxaloacetate + Hydroquinone (R00361, EC 1.1.5.4). Catalysed by malate dehydrogenase (quinone): mqo (BN43_40542).

Pyruvate oxidation, pyruvate => acetyl-CoA (module M00307, complete in this genome)
1. Pyruvate + Thiamin diphosphate => 2-(alpha-Hydroxyethyl)thiamine diphosphate. Pyruvate + Thiamin diphosphate <=> 2-(alpha-Hydroxyethyl)thiamine diphosphate + CO2 (R00014, EC 1.2.4.1). Catalysed by pyruvate dehydrogenase E1 component: aceE (BN43_31484).
2. 2-(alpha-Hydroxyethyl)thiamine diphosphate + Enzyme N6-(lipoyl)lysine <=> [Dihydrolipoyllysine-residue acetyltransferase] S-acetyldihydrolipoyllysine + Thiamin diphosphate (R03270, EC 1.2.4.1). Catalysed by pyruvate dehydrogenase E1 component: aceE.
3. [Dihydrolipoyllysine-residue acetyltransferase] S-acetyldihydrolipoyllysine <=> Acetyl-CoA + Enzyme N6-(dihydrolipoyl)lysine. Acetyl-CoA + Enzyme N6-(dihydrolipoyl)lysine <=> CoA + [Dihydrolipoyllysine-residue acetyltransferase] S-acetyldihydrolipoyllysine (R02569, EC 2.3.1.12). Catalysed by pyruvate dehydrogenase E2 component (dihydrolipoyllysine-residue acetyltransferase): dlaT (BN43_31450).
Alternative to steps 1-3: Pyruvate => Acetyl-CoA. Pyruvate + CoA + NAD+ <=> Acetyl-CoA + CO2 + NADH + H+ (R00209, EC 1.2.1.104). Catalysed by pyruvate dehydrogenase E1 component: aceE; dihydrolipoyl dehydrogenase: lpd; pyruvate dehydrogenase E2 component (dihydrolipoyllysine-residue acetyltransferase): dlaT. Alternatively: 2 Reduced ferredoxin + Acetyl-CoA + CO2 + 2 H+ <=> 2 Oxidized ferredoxin + Pyruvate + CoA (R01196, EC 1.2.7.11). Catalysed by 2-oxoglutarate/2-oxoacid ferredoxin oxidoreductase subunit alpha: BN43_40116; 2-oxoglutarate/2-oxoacid ferredoxin oxidoreductase subunit beta: BN43_40115.
4. Enzyme N6-(dihydrolipoyl)lysine <=> Enzyme N6-(lipoyl)lysine. Reaction R07618 (lpd), as in step 6 of module M00009.

Further reactions
Oxaloacetate => Phosphoenolpyruvate. GTP + Oxaloacetate <=> GDP + Phosphoenolpyruvate + CO2 (R00431, EC 4.1.1.32). Catalysed by phosphoenolpyruvate carboxykinase (GTP): BN43_10239.
Oxaloacetate => Phosphoenolpyruvate. ITP + Oxaloacetate <=> IDP + Phosphoenolpyruvate + CO2 (R00726, EC 4.1.1.32). Catalysed by phosphoenolpyruvate carboxykinase (GTP): BN43_10239.
Pyruvate => Oxaloacetate. ATP + Pyruvate + HCO3- <=> ADP + Orthophosphate + Oxaloacetate (R00344, EC 6.4.1.1). Catalysed by pyruvate carboxylase: pca (BN43_40676).

Compounds on the reference map, across all species
Pyruvate; Acetyl-CoA; 2-Oxoglutarate; Oxaloacetate; Succinate; Thiamin diphosphate; Phosphoenolpyruvate; Succinyl-CoA; Fumarate; (S)-Malate; Citrate; Isocitrate; cis-Aconitate; 2-(alpha-Hydroxyethyl)thiamine diphosphate; Oxalosuccinate; 3-Carboxy-1-hydroxypropyl-ThPP; Enzyme N6-(lipoyl)lysine; Enzyme N6-(dihydrolipoyl)lysine; [Dihydrolipoyllysine-residue succinyltransferase] S-succinyldihydrolipoyllysine; [Dihydrolipoyllysine-residue acetyltransferase] S-acetyldihydrolipoyllysine

Modules complete in this genome
Citrate cycle, first carbon oxidation, oxaloacetate => 2-oxoglutarate (M00010)
Citrate cycle, second carbon oxidation, 2-oxoglutarate => oxaloacetate (M00011)
Gluconeogenesis, oxaloacetate => fructose-6P (M00003)
Citrate cycle (TCA cycle, Krebs cycle) (M00009)
Pyruvate oxidation, pyruvate => acetyl-CoA (M00307)
Methylcitrate cycle (M00982)

Related pathways
Glycolysis / Gluconeogenesis; Ascorbate and aldarate metabolism; Fatty acid biosynthesis; Fatty acid degradation; Oxidative phosphorylation; Arginine biosynthesis; Alanine, aspartate and glutamate metabolism; Valine, leucine and isoleucine degradation; Tyrosine metabolism; D-Amino acid metabolism; Glyoxylate and dicarboxylate metabolism
